16bestgem Thalassiosira pseudonana: succinate to cytochrome c oxidase via plastocyanin
Organism: Thalassiosira pseudonana
3 reactions and 15 genes.

1. Q-cycle
   a plastoquinol [cytosol] + 2 an oxidized plastocyanin [cytosol] + 2 H+ [extracellular] → a plastoquinone [cytosol] + 2 a reduced plastocyanin [cytosol] + 4 H+ [cytosol]
   Genes: (THAPSDRAFT_38231 and THAPSDRAFT_270229) or (THAPSDRAFT_bd467) or (THAPSDRAFT_bd573) or (THAPSDRAFT_bd466) or (THAPSDRAFT_32914)

2. succinate dehydrogenase flavoprotein subunit
   succinate [extracellular] + a plastoquinone [cytosol] → fumarate [extracellular] + a plastoquinol [cytosol]
   Genes: (THAPSDRAFT_270145) or (THAPSDRAFT_42475) or (THAPSDRAFT_32945) or (THAPSDRAFT_9849) or (THAPSDRAFT_269017)

3. RXN1YI0-22
   4 a reduced plastocyanin [cytosol] + dioxygen [extracellular] + 8 H+ [extracellular] → 4 H+ [cytosol] + 4 an oxidized plastocyanin [cytosol] + 2 H2O [extracellular]
   Genes: (THAPSDRAFT_35982) or (THAPSDRAFT_31113) or (THAPSDRAFT_11756) or (THAPSDRAFT_23960)